One subsystem of 1410621.0 (lanl/friendlyNets), a genome-scale metabolic model of Lachnospiraceae bacterium AD3010: 3 reactions and 1 gene.
The model file names no subsystems; reactions are grouped by the subsystem or pathway that their identifiers have in BiGG, VMH, KEGG or MetaCyc, so a group may be only a fragment of its pathway.

reaction | equation | compartment | EC | gene rule | PMID
GTP 7,8-8,9-dihydrolase | H2O + GTP -> Formate + H+ + 7,8-Dihydroneopterin 3'-triphosphate | cytosol | 3.5.4.16 | MCX4267443.1 | -
1,4-dihydroxy-2-naphthoate octaprenyltransferase | 1-4-Dihydroxy-2-naphthoate + Farnesylfarnesylgeraniol -> CO2 + PPi + 2-Demethylmenaquinol 8 | cytosol | 2.5.1.74 | - | -
5-demethylubiquinone-8 methyltransferase | S-Adenosyl-L-methionine + 2-Octaprenyl-3-methyl-5-hydroxy-6-methoxy-1,4-benzoquinone -> S-Adenosyl-homocysteine + H+ + Ubiquinol-8 | cytosol | 2.1.1.64 | - | -

Subsystem: superpathway of chorismate metabolism